Bacterial secretion system - Brachyspira pilosicoli 95/1000
KEGG pathway bpo03070
Organism: Brachyspira pilosicoli 95/1000 (Prokaryotes > Bacteria > Spirochaetota > Brachyspira)
Genes are placed on KEGG's reference pathway by orthology. The organism may not use every step.
Class: Environmental Information Processing > Membrane transport

Genes
  tolC (BP951000_1821): outer membrane efflux protein [K12340]
  tolC (BP951000_1264): outer membrane protein, TolC [K12340]
  secD (BP951000_1533): preprotein translocase subunit SecD [K03072]
  secF (BP951000_1532): preprotein translocase [K03074]
  secE (BP951000_1559): pututative preprotein translocase, subunit SecE [K03073]
  secG (BP951000_1896): putative preprotein translocase, subunit SecG [K03075]
  secY (BP951000_1006): preprotein translocase, SecY [K03076]
  yajC (BP951000_1534): preprotein translocase, YajC subunit [K03210]
  BP951000_0012: 60 kDa inner membrane insertion protein [K03217]
  secA (BP951000_0230): preprotein translocase, subunit SecA [K03070; EC 7.4.2.8]
  ftsY (BP951000_2219): signal recognition particle receptor, FtsY [K03110]
  ffh (BP951000_1291): signal recognition particle GTPase [K03106; EC 3.6.5.4]
